A KEGG organism pathway
Organism: Streptococcus pneumoniae 70585 (serotype 5) (Prokaryotes > Bacteria > Bacilli > Streptococcus)
Projected from a reference pathway through KEGG orthologs, so not all of it need apply to this organism.

Reaction sequence 1 (genes listed for only part of it)
1. L-Aspartate => 4-Phospho-L-aspartate. ATP + L-Aspartate <=> ADP + 4-Phospho-L-aspartate (R00480, EC 2.7.2.4). Catalysed by aspartate kinase: SP70585_0484.
2. 4-Phospho-L-aspartate => L-Aspartate 4-semialdehyde. L-Aspartate 4-semialdehyde + Orthophosphate + NADP+ <=> 4-Phospho-L-aspartate + NADPH + H+ (R02291, EC 1.2.1.11). Catalysed by aspartate-semialdehyde dehydrogenase: asd (SP70585_1053).
3. L-Aspartate 4-semialdehyde => (2S,4S)-4-Hydroxy-2,3,4,5-tetrahydrodipicolinate. L-Aspartate 4-semialdehyde + Pyruvate <=> (2S,4S)-4-Hydroxy-2,3,4,5-tetrahydrodipicolinate + H2O (R10147, EC 4.3.3.7). Catalysed by 4-hydroxy-tetrahydrodipicolinate synthase: dapA (SP70585_1054).
4. (2S,4S)-4-Hydroxy-2,3,4,5-tetrahydrodipicolinate => 2,3,4,5-Tetrahydrodipicolinate. 2,3,4,5-Tetrahydrodipicolinate + NAD+ + H2O <=> (2S,4S)-4-Hydroxy-2,3,4,5-tetrahydrodipicolinate + NADH + H+ (R04198, EC 1.17.1.8). Catalysed by 4-hydroxy-tetrahydrodipicolinate reductase: dapB (SP70585_1598). Alternatively: 2,3,4,5-Tetrahydrodipicolinate + NADP+ + H2O <=> (2S,4S)-4-Hydroxy-2,3,4,5-tetrahydrodipicolinate + NADPH + H+ (R04199, EC 1.17.1.8). Catalysed by 4-hydroxy-tetrahydrodipicolinate reductase: dapB.
5. 2,3,4,5-Tetrahydrodipicolinate => N-Acetyl-L-2-amino-6-oxopimelate. Reaction R04364. No gene is listed for this step.
6. N-Acetyl-L-2-amino-6-oxopimelate => N6-Acetyl-LL-2,6-diaminoheptanedioate. N6-Acetyl-LL-2,6-diaminoheptanedioate + 2-Oxoglutarate <=> N-Acetyl-L-2-amino-6-oxopimelate + L-Glutamate (R04467, EC 2.6.1.-). Catalysed by aminotransferase: SP70585_0095.
7. N6-Acetyl-LL-2,6-diaminoheptanedioate <=> LL-2,6-Diaminoheptanedioate. N6-Acetyl-LL-2,6-diaminoheptanedioate + H2O <=> Acetate + LL-2,6-Diaminoheptanedioate (R02733, EC 3.5.1.47). Catalysed by N-acetyldiaminopimelate deacetylase: SP70585_2202.
8. LL-2,6-Diaminoheptanedioate <=> meso-2,6-Diaminoheptanedioate. Reaction R02735. No gene is listed for this step.
9. meso-2,6-Diaminoheptanedioate => L-Lysine. meso-2,6-Diaminoheptanedioate <=> L-Lysine + CO2 (R00451, EC 4.1.1.20). Catalysed by diaminopimelate decarboxylase: SP70585_2049.

Reaction sequence 2 (genes listed for only part of it)
1. L-Aspartate => 4-Phospho-L-aspartate. Reaction R00480 (SP70585_0484), as in step 1 of reaction sequence 1.
2. 4-Phospho-L-aspartate => L-Aspartate 4-semialdehyde. Reaction R02291 (asd), as in step 2 of reaction sequence 1.
3. L-Aspartate 4-semialdehyde => (2S,4S)-4-Hydroxy-2,3,4,5-tetrahydrodipicolinate. Reaction R10147 (dapA), as in step 3 of reaction sequence 1.
4. (2S,4S)-4-Hydroxy-2,3,4,5-tetrahydrodipicolinate => 2,3,4,5-Tetrahydrodipicolinate. Reaction R04198 (dapB), as in step 4 of reaction sequence 1. Alternatively: Reaction R04199 (dapB), as in step 4 of reaction sequence 1.
5. 2,3,4,5-Tetrahydrodipicolinate => N-Succinyl-2-L-amino-6-oxoheptanedioate. Succinyl-CoA + 2,3,4,5-Tetrahydrodipicolinate + H2O <=> CoA + N-Succinyl-2-L-amino-6-oxoheptanedioate (R04365, EC 2.3.1.117). Catalysed by 2,3,4,5-tetrahydropyridine-2,6-dicarboxylate N-succinyltransferase: SP70585_2203.
6. N-Succinyl-2-L-amino-6-oxoheptanedioate <=> N-Succinyl-LL-2,6-diaminoheptanedioate. Reaction R04475. No gene is listed for this step.
7. N-Succinyl-LL-2,6-diaminoheptanedioate => LL-2,6-Diaminoheptanedioate. N-Succinyl-LL-2,6-diaminoheptanedioate + H2O <=> Succinate + LL-2,6-Diaminoheptanedioate (R02734, EC 3.5.1.18). Catalysed by succinyl-diaminopimelate desuccinylase: SP70585_0224.
8. LL-2,6-Diaminoheptanedioate <=> meso-2,6-Diaminoheptanedioate. Reaction R02735. No gene is listed for this step.
9. meso-2,6-Diaminoheptanedioate => L-Lysine. Reaction R00451 (SP70585_2049), as in step 9 of reaction sequence 1.

Further reactions
UDP-N-acetylmuramoyl-L-alanyl-gamma-D-glutamyl-meso-2,6-diaminopimelate => UDP-N-acetylmuramoyl-L-alanyl-D-glutamyl-6-carboxy-L-lysyl-D-alanyl-D-alanine. ATP + UDP-N-acetylmuramoyl-L-alanyl-gamma-D-glutamyl-meso-2,6-diaminopimelate + D-Alanyl-D-alanine <=> ADP + Orthophosphate + UDP-N-acetylmuramoyl-L-alanyl-D-glutamyl-6-carboxy-L-lysyl-D-alanyl-D-alanine (R04617, EC 6.3.2.10). Catalysed by UDP-N-acetylmuramoyl-tripeptide--D-alanyl-D-alanine ligase: SP70585_1710.
L-Homoserine <=> L-Aspartate 4-semialdehyde. L-Homoserine + NAD+ <=> L-Aspartate 4-semialdehyde + NADH + H+ (R01773, EC 1.1.1.3). Catalysed by homoserine dehydrogenase: SP70585_1400.
L-Homoserine <=> L-Aspartate 4-semialdehyde. L-Homoserine + NADP+ <=> L-Aspartate 4-semialdehyde + NADPH + H+ (R01775, EC 1.1.1.3). Catalysed by homoserine dehydrogenase: SP70585_1400.

The pathway described above: Lysine biosynthesis - Streptococcus pneumoniae 70585 (serotype 5)
KEGG pathway snm00300
Class: Metabolism > Amino acid metabolism
